Chlamydomonas_reinhardtii_SEED_model (Fxe/biomodels): Glycolysis / Gluconeogenesis
Organism: Chlamydomonas reinhardtii
45 reactions and 144 genes.
The model file names no subsystems; reactions are grouped by the subsystem or pathway that their identifiers have in BiGG, VMH, KEGG or MetaCyc, so a group may be only a fragment of its pathway.

1. pyruvate thiamin diphosphate acetaldehydetransferase decarboxylating d0 (rxn00011_d0), EC 1.2.4.1, 2.2.1.6, 4.1.1.1
   Pyruvate + TPP + H+ -> CO2 + 2-Hydroxyethyl-ThPP  (stroma_0)
   Genes: (Cre07.g337650.t1.2_CDS or Cre02.g099850.t1.1 or Cre07.g337650.t1.2 or Cre07.g337700.t1.1_CDS or Cre07.g337700.t1.1 or Cre02.g099850.t1.1_CDS) or (Cre03.g194200.t1.2 or Cre16.g677026.t1.1_CDS or Cre03.g194200.t1.2_CDS or Cre16.g677026.t1.1)

2. pyruvate thiamin diphosphate acetaldehydetransferase decarboxylating m0 (rxn00011_m0), EC 1.2.4.1, 2.2.1.6, 4.1.1.1
   Pyruvate + TPP + H+ -> CO2 + 2-Hydroxyethyl-ThPP  (mitochondria_0)
   Genes: (Cre02.g099850.t1.1_CDS or Cre07.g337700.t1.1 or Cre07.g337700.t1.1_CDS or Cre07.g337650.t1.2_CDS or Cre07.g337650.t1.2 or Cre02.g099850.t1.1) or (Cre03.g194200.t1.2 or Cre16.g677026.t1.1 or Cre03.g194200.t1.2_CDS or Cre16.g677026.t1.1_CDS)

3. ATP pyruvate 2 O phosphotransferase d0 (rxn00148_d0), EC 2.7.1.40
   ATP + Pyruvate <-> ADP + Phosphoenolpyruvate + H+  (stroma_0)
   Genes: Cre02.g147900.t3.1_CDS or Cre03.g144847.t1.1_CDS or Cre02.g147900.t4.1 or Cre02.g147900.t2.1 or Cre05.g234700.t1.1 or Cre12.g533550.t1.1_CDS or Cre02.g147900.t1.1 or Cre02.g147900.t1.1_CDS or Cre06.g280950.t1.2_CDS or Cre02.g147900.t2.1_CDS or Cre06.g280950.t1.2 or Cre02.g147900.t4.1_CDS or Cre10.g426292.t1.1 or Cre12.g533550.t1.1 or Cre05.g234700.t1.1_CDS or Cre02.g147900.t3.1 or Cre03.g144847.t1.1 or Cre10.g426292.t1.1_CDS

4. 2 phospho D glycerate hydro lyase phosphoenolpyruvate forming d0 (rxn00459_d0), EC 4.2.1.11
   2-Phospho-D-glycerate <-> H2O + Phosphoenolpyruvate  (stroma_0)
   Genes: Cre06.g278451.t1.1 or Cre12.g513200.t1.2_CDS or Cre16.g681578.t1.1 or Cre12.g513200.t1.2 or Cre05.g241750.t1.2_CDS or Cre06.g278451.t1.1_CDS or Cre05.g241750.t1.2 or Cre16.g681578.t1.1_CDS

5. ATP oxaloacetate carboxy lyase transphosphorylatingphosphoenolpyruvate forming (rxn00247_c0), EC 4.1.1.49
   ATP + Oxaloacetate -> ADP + CO2 + Phosphoenolpyruvate  (cytosol_0)
   Genes: Cre02.g141400.t1.2_CDS or Cre02.g141400.t1.2

6. ATP pyruvate 2 O phosphotransferase (rxn00148_c0), EC 2.7.1.40
   ATP + Pyruvate <-> ADP + Phosphoenolpyruvate + H+  (cytosol_0)
   Genes: Cre06.g280950.t1.2_CDS or Cre02.g147900.t2.1_CDS or Cre06.g280950.t1.2 or Cre10.g426292.t1.1 or Cre12.g533550.t1.1 or Cre02.g147900.t4.1_CDS or Cre02.g147900.t3.1 or Cre05.g234700.t1.1_CDS or Cre03.g144847.t1.1 or Cre10.g426292.t1.1_CDS or Cre02.g147900.t3.1_CDS or Cre03.g144847.t1.1_CDS or Cre02.g147900.t4.1 or Cre05.g234700.t1.1 or Cre02.g147900.t2.1 or Cre12.g533550.t1.1_CDS or Cre02.g147900.t1.1 or Cre02.g147900.t1.1_CDS

7. 2 phospho D glycerate hydro lyase phosphoenolpyruvate forming (rxn00459_c0), EC 4.2.1.11
   2-Phospho-D-glycerate <-> H2O + Phosphoenolpyruvate  (cytosol_0)
   Genes: Cre16.g681578.t1.1 or Cre12.g513200.t1.2_CDS or Cre06.g278451.t1.1 or Cre12.g513200.t1.2 or Cre05.g241750.t1.2_CDS or Cre06.g278451.t1.1_CDS or Cre05.g241750.t1.2 or Cre16.g681578.t1.1_CDS

8. ATP oxaloacetate carboxy lyase transphosphorylatingphosphoenolpyruvate forming n0 (rxn00247_n0), EC 4.1.1.49
   ATP + Oxaloacetate -> ADP + CO2 + Phosphoenolpyruvate  (nucleus_0)
   Genes: Cre02.g141400.t1.2 or Cre02.g141400.t1.2_CDS

9. 2 phospho D glycerate hydro lyase phosphoenolpyruvate forming n0 (rxn00459_n0), EC 4.2.1.11
   2-Phospho-D-glycerate <-> H2O + Phosphoenolpyruvate  (nucleus_0)
   Genes: Cre16.g681578.t1.1_CDS or Cre05.g241750.t1.2 or Cre05.g241750.t1.2_CDS or Cre12.g513200.t1.2_CDS or Cre16.g681578.t1.1 or Cre06.g278451.t1.1 or Cre12.g513200.t1.2 or Cre06.g278451.t1.1_CDS

10. (S)-Lactate:NAD+ oxidoreductase (rxn00499_c0), EC 1.1.1.27
   NAD + L-Lactate <-> NADH + Pyruvate + H+  (cytosol_0)
   Genes: unknown gene

11. Acetaldehyde:NAD+ oxidoreductase (rxn00506_d0), EC 1.2.1.3, 1.2.1.5
   H2O + NAD + Acetaldehyde -> NADH + Acetate + 2 H+  (stroma_0)
   Genes: Cre12.g500150.t1.1_CDS or Cre09.g396475.t1.1_CDS or Cre14.g627576.t1.1_CDS or Cre05.g243801.t1.1 or Cre17.g700700.t1.1_CDS or Cre17.g700700.t1.1 or Cre03.g163600.t1.2_CDS or Cre12.g500150.t1.1 or Cre14.g627576.t1.1 or Cre12.g517400.t1.2_CDS or Cre01.g033350.t1.2_CDS or Cre09.g404201.t1.1_CDS or Cre12.g517400.t1.2 or Cre05.g244701.t1.1 or Cre03.g163600.t1.2 or Cre08.g366600.t1.1 or Cre05.g243351.t1.2 or Cre05.g244701.t1.1_CDS or Cre09.g396475.t1.1 or Cre13.g566900.t1.1 or Cre09.g404201.t1.1 or Cre13.g566900.t1.1_CDS or Cre05.g243351.t1.2_CDS or Cre08.g366600.t1.1_CDS or Cre05.g243801.t1.1_CDS or Cre01.g033350.t1.2

12. Acetate:CoA ligase (AMP-forming) (rxn00175_d0), EC 6.2.1.1
   ATP + CoA + Acetate -> PPi + AMP + Acetyl-CoA + H+  (stroma_0)
   Genes: Cre01.g055408.t1.1 or Cre07.g353450.t1.2_CDS or Cre01.g055408.t1.1_CDS or Cre01.g071662.t1.1 or Cre01.g071662.t1.1_CDS or Cre07.g353450.t1.2

13. Acetaldehyde:NAD+ oxidoreductase (rxn00506_m0), EC 1.2.1.3, 1.2.1.5
   H2O + NAD + Acetaldehyde -> NADH + Acetate + 2 H+  (mitochondria_0)
   Genes: Cre14.g627576.t1.1 or Cre12.g517400.t1.2_CDS or Cre12.g500150.t1.1_CDS or Cre09.g396475.t1.1_CDS or Cre14.g627576.t1.1_CDS or Cre17.g700700.t1.1_CDS or Cre17.g700700.t1.1 or Cre05.g243801.t1.1 or Cre12.g500150.t1.1 or Cre03.g163600.t1.2_CDS or Cre12.g517400.t1.2 or Cre05.g244701.t1.1 or Cre03.g163600.t1.2 or Cre01.g033350.t1.2_CDS or Cre09.g404201.t1.1_CDS or Cre05.g244701.t1.1_CDS or Cre09.g396475.t1.1 or Cre13.g566900.t1.1 or Cre09.g404201.t1.1 or Cre08.g366600.t1.1 or Cre05.g243351.t1.2 or Cre01.g033350.t1.2 or Cre05.g243801.t1.1_CDS or Cre13.g566900.t1.1_CDS or Cre05.g243351.t1.2_CDS or Cre08.g366600.t1.1_CDS

14. Ethanol:NAD+ oxidoreductase (rxn00543_c0), EC 1.1.1.1, 1.1.1.71
   NAD + Ethanol <-> NADH + H+ + Acetaldehyde  (cytosol_0)
   Genes: Cre09.g392134.t1.1 or Cre03.g207800.t1.2 or Cre03.g207550.t1.2 or Cre16.g669125.t1.1_CDS or Cre16.g669150.t1.2 or Cre17.g746997.t1.1_CDS or Cre16.g669125.t1.1 or Cre16.g687000.t1.1 or Cre03.g207800.t1.2_CDS or Cre16.g687000.t1.1_CDS or Cre14.g623650.t1.2 or Cre03.g207550.t1.2_CDS or Cre14.g623650.t1.2_CDS or Cre16.g669150.t1.2_CDS or Cre09.g392134.t1.1_CDS or Cre17.g746997.t1.1

15. Acetaldehyde:NAD+ oxidoreductase (rxn00506_c0), EC 1.2.1.3, 1.2.1.5
   H2O + NAD + Acetaldehyde -> NADH + Acetate + 2 H+  (cytosol_0)
   Genes: Cre08.g366600.t1.1_CDS or Cre05.g243351.t1.2_CDS or Cre13.g566900.t1.1_CDS or Cre01.g033350.t1.2 or Cre05.g243801.t1.1_CDS or Cre05.g243351.t1.2 or Cre08.g366600.t1.1 or Cre13.g566900.t1.1 or Cre09.g404201.t1.1 or Cre09.g396475.t1.1 or Cre05.g244701.t1.1_CDS or Cre09.g404201.t1.1_CDS or Cre01.g033350.t1.2_CDS or Cre03.g163600.t1.2 or Cre05.g244701.t1.1 or Cre12.g517400.t1.2 or Cre03.g163600.t1.2_CDS or Cre12.g500150.t1.1 or Cre05.g243801.t1.1 or Cre17.g700700.t1.1_CDS or Cre17.g700700.t1.1 or Cre14.g627576.t1.1_CDS or Cre09.g396475.t1.1_CDS or Cre12.g500150.t1.1_CDS or Cre12.g517400.t1.2_CDS or Cre14.g627576.t1.1

16. D glyceraldehyde 3 phosphate aldose ketose isomerase m0 (rxn00747_m0), EC 5.3.1.1
   Glyceraldehyde3-phosphate <-> Glycerone-phosphate  (mitochondria_0)
   Genes: Cre01.g029300.t1.2 or Cre12.g559250.t1.2 or Cre06.g257500.t1.2 or Cre12.g559250.t1.2_CDS or Cre01.g016050.t1.2 or Cre01.g029300.t1.2_CDS or Cre01.g016050.t1.2_CDS or Cre06.g257500.t1.2_CDS

17. D-Glyceraldehyde-3-phosphate:NAD+ oxidoreductase(phosphorylating) (rxn00781_m0), EC 1.2.1.12, 1.2.1.59
   NAD + Phosphate + Glyceraldehyde3-phosphate <-> NADH + H+ + 1,3-Bisphospho-D-glycerate  (mitochondria_0)
   Genes: Cre13.g565800.t1.2_CDS or Cre12.g485150.t1.2 or Cre01.g010900.t1.2 or Cre01.g010900.t1.2_CDS or Cre07.g354200.t1.2 or Cre07.g354200.t1.2_CDS or Cre13.g565800.t1.2 or Cre12.g485150.t1.2_CDS

18. D-Glyceraldehyde-3-phosphate:NAD+ oxidoreductase(phosphorylating) (rxn00781_n0), EC 1.2.1.12, 1.2.1.59
   NAD + Phosphate + Glyceraldehyde3-phosphate <-> NADH + H+ + 1,3-Bisphospho-D-glycerate  (nucleus_0)
   Genes: Cre07.g354200.t1.2_CDS or Cre13.g565800.t1.2 or Cre12.g485150.t1.2_CDS or Cre13.g565800.t1.2_CDS or Cre12.g485150.t1.2 or Cre01.g010900.t1.2 or Cre01.g010900.t1.2_CDS or Cre07.g354200.t1.2

19. 2-Phospho-D-glycerate 2,3-phosphomutase (rxn01106_c0), EC 5.4.2.1, 5.4.2.11, 5.4.2.12
   2-Phospho-D-glycerate <-> 3-Phosphoglycerate  (cytosol_0)
   Genes: (Cre06.g272050.t1.2_CDS or Cre06.g272050.t1.2) or (Cre06.g272050.t1.2_CDS or Cre06.g272050.t1.2)

20. ATP:3-phospho-D-glycerate 1-phosphotransferase (rxn01100_c0), EC 2.7.2.3
   ATP + 3-Phosphoglycerate <-> ADP + 1,3-Bisphospho-D-glycerate  (cytosol_0)
   Genes: Cre07.g354250.t1.2 or Cre07.g354250.t1.2_CDS or Cre11.g467770.t1.1 or Cre11.g467770.t1.1_CDS

21. D-Glyceraldehyde-3-phosphate:NAD+ oxidoreductase(phosphorylating) (rxn00781_c0), EC 1.2.1.12, 1.2.1.59
   NAD + Phosphate + Glyceraldehyde3-phosphate <-> NADH + H+ + 1,3-Bisphospho-D-glycerate  (cytosol_0)
   Genes: Cre07.g354200.t1.2_CDS or Cre13.g565800.t1.2 or Cre12.g485150.t1.2_CDS or Cre13.g565800.t1.2_CDS or Cre12.g485150.t1.2 or Cre01.g010900.t1.2 or Cre07.g354200.t1.2 or Cre01.g010900.t1.2_CDS

22. 2-Phospho-D-glycerate 2,3-phosphomutase (rxn01106_d0), EC 5.4.2.1, 5.4.2.11, 5.4.2.12
   2-Phospho-D-glycerate <-> 3-Phosphoglycerate  (stroma_0)
   Genes: unknown gene

23. ATP:3-phospho-D-glycerate 1-phosphotransferase (rxn01100_d0), EC 2.7.2.3
   ATP + 3-Phosphoglycerate <-> ADP + 1,3-Bisphospho-D-glycerate  (stroma_0)
   Genes: Cre11.g467770.t1.1_CDS or Cre07.g354250.t1.2_CDS or Cre11.g467770.t1.1 or Cre07.g354250.t1.2

24. D-Glyceraldehyde-3-phosphate:NAD+ oxidoreductase(phosphorylating) (rxn00781_d0), EC 1.2.1.12, 1.2.1.59
   NAD + Phosphate + Glyceraldehyde3-phosphate <-> NADH + H+ + 1,3-Bisphospho-D-glycerate  (stroma_0)
   Genes: Cre07.g354200.t1.2_CDS or Cre13.g565800.t1.2 or Cre12.g485150.t1.2_CDS or Cre13.g565800.t1.2_CDS or Cre12.g485150.t1.2 or Cre01.g010900.t1.2 or Cre07.g354200.t1.2 or Cre01.g010900.t1.2_CDS

25. D-Glyceraldehyde-3-phosphate:NADP+ oxidoreductase(phosphorylating) (rxn00782_d0), EC 1.2.1.13, 1.2.1.59
   NADP + Phosphate + Glyceraldehyde3-phosphate <-> NADPH + H+ + 1,3-Bisphospho-D-glycerate  (stroma_0)
   Genes: Cre01.g010900.t1.2 or Cre12.g485150.t1.2_CDS or Cre07.g354200.t1.2 or Cre01.g010900.t1.2_CDS or Cre07.g354200.t1.2_CDS or Cre12.g485150.t1.2

26. ATP beta D glucose 6 phosphotransferase m0 (rxn01169_m0), EC 2.7.1.1, 2.7.1.2
   ATP + beta-D-Glucose -> ADP + H+ + beta-D-Glucose 6-phosphate  (mitochondria_0)
   Genes: Cre02.g117500.t1.2_CDS or Cre02.g117500.t1.2

27. beta-D-Glucose 6-phosphate ketol-isomerase (rxn02380_d0), EC 5.3.1.9
   beta-D-Glucose 6-phosphate <-> D-fructose-6-phosphate  (stroma_0)
   Genes: Cre03.g175400.t2.1_CDS or Cre03.g175400.t1.2_CDS or Cre03.g175400.t1.2 or Cre03.g175400.t2.1

28. ATP:alpha-D-glucose 6-phosphotransferase (rxn15249_m0), EC 2.7.1.1, 2.7.1.2
   ATP + ALPHA-D-GLUCOSE -> ADP + H+ + 6-O-phosphonato-alpha-D-glucopyranose  (mitochondria_0)
   Genes: Cre02.g117500.t1.2 or Cre02.g117500.t1.2_CDS

29. phosphoglucose mutase (rxn20583_c0), EC 5.4.2.2
   Glucose-1-phosphate <-> 6-O-phosphonato-alpha-D-glucopyranose  (cytosol_0)
   Genes: Cre06.g278210.t1.1_CDS or Cre06.g278210.t1.1

30. alpha-D-Glucose 6-phosphate phosphohydrolase (rxn15250_c0), EC 3.1.3.9
   H2O + 6-O-phosphonato-alpha-D-glucopyranose <-> Phosphate + ALPHA-D-GLUCOSE  (cytosol_0)
   Genes: unknown gene

31. alpha D Glucose 6 phosphate ketol isomerase (rxn15364_c0), EC 5.3.1.9
   6-O-phosphonato-alpha-D-glucopyranose <-> 6-O-phosphonato-beta-D-fructofuranose  (cytosol_0)
   Genes: Cre03.g175400.t2.1_CDS or Cre03.g175400.t1.2 or Cre03.g175400.t1.2_CDS or Cre03.g175400.t2.1

32. ATP D fructose 6 phosphate 1 phosphotransferase (rxn15493_c0), EC 2.7.1.11
   ATP + 6-O-phosphonato-beta-D-fructofuranose -> ADP + H+ + 1,6-di-O-phosphonato-beta-D-fructofuranose  (cytosol_0)
   Genes: Cre11.g467557.t1.1 or Cre12.g553250.t1.2_CDS or Cre06.g262900.t1.2 or Cre12.g553250.t1.2 or Cre11.g467557.t1.1_CDS or Cre06.g262900.t1.2_CDS or Cre11.g467552.t1.1 or Cre11.g467552.t1.1_CDS

33. beta D fructose 1 6 bisphosphate D glyceraldehyde 3 phosphate lyase glycerone phosphate forming (rxn15116_c0), EC 4.1.2.13
   1,6-di-O-phosphonato-beta-D-fructofuranose <-> Glycerone-phosphate + Glyceraldehyde3-phosphate  (cytosol_0)
   Genes: Cre05.g234550.t1.2_CDS or Cre05.g234550.t2.1_CDS or Cre01.g006950.t2.1 or Cre01.g006950.t1.1 or Cre01.g006950.t2.1_CDS or Cre05.g234550.t1.2 or Cre05.g234550.t2.1 or Cre01.g006950.t1.1_CDS or Cre02.g115650.t1.2_CDS or Cre02.g093450.t1.2_CDS or Cre02.g115650.t1.2 or Cre02.g093450.t1.2

34. D glyceraldehyde 3 phosphate aldose ketose isomerase (rxn00747_c0), EC 5.3.1.1
   Glyceraldehyde3-phosphate <-> Glycerone-phosphate  (cytosol_0)
   Genes: Cre06.g257500.t1.2 or Cre12.g559250.t1.2_CDS or Cre01.g029300.t1.2 or Cre12.g559250.t1.2 or Cre06.g257500.t1.2_CDS or Cre01.g016050.t1.2 or Cre01.g029300.t1.2_CDS or Cre01.g016050.t1.2_CDS

35. D-glyceraldehyde 3-phosphate:NADP+ oxidoreductase (rxn00779_c0), EC 1.2.1.9
   H2O + NADP + Glyceraldehyde3-phosphate -> NADPH + 2 H+ + 3-Phosphoglycerate  (cytosol_0)
   Genes: Cre16.g684043.t1.1_CDS or Cre16.g684043.t1.1 or Cre12.g556600.t1.2_CDS or Cre12.g556600.t1.2

36. beta D Fructose 1 6 bisphosphate 1 phosphohydrolase (rxn15494_c0), EC 3.1.3.11
   H2O + 1,6-di-O-phosphonato-beta-D-fructofuranose <-> Phosphate + 6-O-phosphonato-beta-D-fructofuranose  (cytosol_0)
   Genes: Cre17.g699600.t1.2_CDS or Cre17.g699600.t1.2 or Cre12.g510650.t1.2_CDS or Cre12.g510650.t1.2

37. glucose-6-phosphate isomerase, putative (rxn31240_c0), EC 5.1.3.15
   6-O-phosphonato-alpha-D-glucopyranose <-> beta-D-Glucose 6-phosphate  (cytosol_0)
   Genes: unknown gene

38. beta-D-Glucose 6-phosphate ketol-isomerase (rxn02380_c0), EC 5.3.1.9
   beta-D-Glucose 6-phosphate <-> D-fructose-6-phosphate  (cytosol_0)
   Genes: Cre03.g175400.t2.1 or Cre03.g175400.t1.2 or Cre03.g175400.t1.2_CDS or Cre03.g175400.t2.1_CDS

39. phosphoglucose mutase d0 (rxn20583_d0), EC 5.4.2.2
   Glucose-1-phosphate <-> 6-O-phosphonato-alpha-D-glucopyranose  (stroma_0)
   Genes: Cre06.g278210.t1.1 or Cre06.g278210.t1.1_CDS

40. alpha-D-Glucose 6-phosphate phosphohydrolase (rxn15250_d0), EC 3.1.3.9
   H2O + 6-O-phosphonato-alpha-D-glucopyranose <-> Phosphate + ALPHA-D-GLUCOSE  (stroma_0)
   Genes: unknown gene

41. alpha D Glucose 6 phosphate ketol isomerase d0 (rxn15364_d0), EC 5.3.1.9
   6-O-phosphonato-alpha-D-glucopyranose <-> 6-O-phosphonato-beta-D-fructofuranose  (stroma_0)
   Genes: Cre03.g175400.t2.1_CDS or Cre03.g175400.t1.2 or Cre03.g175400.t1.2_CDS or Cre03.g175400.t2.1

42. ATP D fructose 6 phosphate 1 phosphotransferase d0 (rxn15493_d0), EC 2.7.1.11
   ATP + 6-O-phosphonato-beta-D-fructofuranose -> ADP + H+ + 1,6-di-O-phosphonato-beta-D-fructofuranose  (stroma_0)
   Genes: Cre11.g467552.t1.1_CDS or Cre11.g467557.t1.1_CDS or Cre06.g262900.t1.2_CDS or Cre11.g467552.t1.1 or Cre12.g553250.t1.2 or Cre11.g467557.t1.1 or Cre06.g262900.t1.2 or Cre12.g553250.t1.2_CDS

43. beta D fructose 1 6 bisphosphate D glyceraldehyde 3 phosphate lyase glycerone phosphate forming d0 (rxn15116_d0), EC 4.1.2.13
   1,6-di-O-phosphonato-beta-D-fructofuranose <-> Glycerone-phosphate + Glyceraldehyde3-phosphate  (stroma_0)
   Genes: Cre02.g093450.t1.2_CDS or Cre02.g093450.t1.2 or Cre02.g115650.t1.2 or Cre02.g115650.t1.2_CDS or Cre01.g006950.t1.1_CDS or Cre05.g234550.t2.1 or Cre05.g234550.t1.2 or Cre01.g006950.t2.1_CDS or Cre05.g234550.t1.2_CDS or Cre01.g006950.t2.1 or Cre05.g234550.t2.1_CDS or Cre01.g006950.t1.1

44. D glyceraldehyde 3 phosphate aldose ketose isomerase d0 (rxn00747_d0), EC 5.3.1.1
   Glyceraldehyde3-phosphate <-> Glycerone-phosphate  (stroma_0)
   Genes: Cre06.g257500.t1.2_CDS or Cre01.g029300.t1.2_CDS or Cre01.g016050.t1.2_CDS or Cre01.g016050.t1.2 or Cre06.g257500.t1.2 or Cre12.g559250.t1.2_CDS or Cre01.g029300.t1.2 or Cre12.g559250.t1.2

45. beta D Fructose 1 6 bisphosphate 1 phosphohydrolase d0 (rxn15494_d0), EC 3.1.3.11
   H2O + 1,6-di-O-phosphonato-beta-D-fructofuranose <-> Phosphate + 6-O-phosphonato-beta-D-fructofuranose  (stroma_0)
   Genes: Cre12.g510650.t1.2 or Cre17.g699600.t1.2_CDS or Cre12.g510650.t1.2_CDS or Cre17.g699600.t1.2